Pathway: Chlorocyclohexane and chlorobenzene degradation - Rhodococcus sp. M8-33
KEGG pathway rhoq00361
Organism: Rhodococcus sp. M8-33 (Prokaryotes > Bacteria > Actinomycetota > Rhodococcus)
Derived from the reference map by orthology, which does not show that the pathway is active here.
Only part of this genome's gene assignments is listed here.
Class: Metabolism > Xenobiotics biodegradation and metabolism

## Reactions
* 4-Chlorocatechol => 3-Chloro-cis,cis-muconate. 4-Chlorocatechol + Oxygen <=> 3-Chloro-cis,cis-muconate (R04258, EC 1.13.11.1). Catalysed by catechol 1,2-dioxygenase: catA (QWW98_09960), catA (QWW98_14875).
* Tetrachlorocatechol => Tetrachloro-cis,cis-muconate. Tetrachlorocatechol + Oxygen <=> Tetrachloro-cis,cis-muconate (R09134, EC 1.13.11.1). Catalysed by catechol 1,2-dioxygenase: catA.
